Pathway: Glutathione metabolism - Listeria monocytogenes HCC23 (serotype 4a)
KEGG pathway lmh00480
Organism: Listeria monocytogenes HCC23 (serotype 4a) (Prokaryotes > Bacteria > Bacilli > Listeria)
Projected from a reference pathway through KEGG orthologs, so not all of it need apply to this organism.
Class: Metabolism > Metabolism of other amino acids

Glutathione biosynthesis, glutamate => glutathione (module M00118, partly present)
1) L-Glutamate => gamma-L-Glutamyl-L-cysteine. ATP + L-Glutamate + L-Cysteine <=> ADP + Orthophosphate + gamma-L-Glutamyl-L-cysteine (R00894, EC 6.3.2.2). Catalysed by glutamate---cysteine ligase: gshAB (LMHCC_2753).
2) gamma-L-Glutamyl-L-cysteine => Glutathione. ATP + gamma-L-Glutamyl-L-cysteine + Glycine <=> ADP + Orthophosphate + Glutathione (R00497, EC 6.3.2.3). Catalysed by glutamate---cysteine ligase / glutathione synthase: gshAB.

Further reactions
  NADPH + Glutathione disulfide => NADP+ + Glutathione. 2 Glutathione + NADP+ <=> Glutathione disulfide + NADPH + H+ (R00115, EC 1.8.1.7). Catalysed by glutathione reductase (NADPH): gor (LMHCC_1716), LMHCC_1135.
  Glutathione => Glutathione disulfide. Hydrogen peroxide + 2 Glutathione <=> Glutathione disulfide + 2 H2O (R00274, EC 1.11.1.9). Catalysed by glutathione peroxidase: LMHCC_1639.
  NADP+ => NADPH. Isocitrate + NADP+ <=> 2-Oxoglutarate + CO2 + NADPH + H+ (R00267, EC 1.1.1.42). Catalysed by isocitrate dehydrogenase: icd (LMHCC_1003).
  NADP+ => NADPH. 6-Phospho-D-gluconate + NADP+ <=> D-Ribulose 5-phosphate + CO2 + NADPH + H+ (R01528, EC 1.1.1.44). Catalysed by 6-phosphogluconate dehydrogenase: gnd (LMHCC_1194).
  NADP+ => NADPH. beta-D-Glucose 6-phosphate + NADP+ <=> D-Glucono-1,5-lactone 6-phosphate + NADPH + H+ (R02736, EC 1.1.1.363, 1.1.1.49). Catalysed by glucose-6-phosphate 1-dehydrogenase: zwf (LMHCC_0583).
